A KEGG organism pathway
Organism: Haloarcula hispanica ATCC 33960 (Prokaryotes > Archaea > Methanobacteriota > Haloarcula)
Derived from the reference map by orthology, which does not show that the pathway is active here.

Reaction sequence 1:
(1) Lycopene => Dihydroisopentenyldehydrorhodopin. Dimethylallyl diphosphate + Lycopene + H2O <=> Dihydroisopentenyldehydrorhodopin + Diphosphate (R12285, EC 2.5.1.150). Catalysed by lycopene elongase/hydratase (dihydrobisanhydrobacterioruberin-forming): ubiA1 (HAH_1057).
(2) Dihydroisopentenyldehydrorhodopin => Isopentenyldehydrorhodopin. Dihydroisopentenyldehydrorhodopin + Acceptor <=> Isopentenyldehydrorhodopin + Reduced acceptor (R12708, EC 1.3.99.37). Catalysed by 1-hydroxy-2-isopentenylcarotenoid 3,4-desaturase: crtI1 (HAH_1058), crtI2 (HAH_2415).
(3) Isopentenyldehydrorhodopin => Dihydrobisanhydrobacterioruberin. Dimethylallyl diphosphate + Isopentenyldehydrorhodopin + H2O <=> Dihydrobisanhydrobacterioruberin + Diphosphate (R12286, EC 2.5.1.150). Catalysed by lycopene elongase/hydratase (dihydrobisanhydrobacterioruberin-forming): ubiA1.
(4) Dihydrobisanhydrobacterioruberin => Bisanhydrobacterioruberin. Dihydrobisanhydrobacterioruberin + Acceptor <=> Bisanhydrobacterioruberin + Reduced acceptor (R12709, EC 1.3.99.37). Catalysed by 1-hydroxy-2-isopentenylcarotenoid 3,4-desaturase: crtI1, crtI2.
(5) Bisanhydrobacterioruberin => Monoanhydrobacterioruberin. Monoanhydrobacterioruberin <=> Bisanhydrobacterioruberin + H2O (R12712, EC 4.2.1.161). Catalysed by bisanhydrobacterioruberin hydratase: HAH_1056.
(6) Monoanhydrobacterioruberin => Bacterioruberin. Bacterioruberin <=> Monoanhydrobacterioruberin + H2O (R12711, EC 4.2.1.161). Catalysed by bisanhydrobacterioruberin hydratase: HAH_1056.

Reaction sequence 2 (genes listed for only part of it):
(1) Lycopene <=> gamma-Carotene (R05341, EC 5.5.1.19). Catalysed by lycopene beta-cyclase: crtY (HAH_2562).
(2) gamma-Carotene <=> beta-Carotene (R03824, EC 5.5.1.19). Catalysed by lycopene beta-cyclase: crtY.
(3) beta-Carotene => beta-Cryptoxanthin. Reaction R07558. No gene is listed for this step.
(4) beta-Cryptoxanthin => Zeaxanthin. Reaction R07559. No gene is listed for this step.

Further reactions:
  Geranylgeranyl diphosphate => Prephytoene diphosphate. 2 Geranylgeranyl diphosphate <=> Diphosphate + Prephytoene diphosphate (R02065, EC 2.5.1.32). Catalysed by 15-cis-phytoene synthase: crtB (HAH_2563).
  Prephytoene diphosphate => 15-cis-Phytoene. Prephytoene diphosphate <=> Diphosphate + 15-cis-Phytoene (R04218, EC 2.5.1.32). Catalysed by 15-cis-phytoene synthase: crtB.
  Prephytoene diphosphate => 15-cis-Phytoene. Prephytoene diphosphate <=> all-trans-Phytoene + Diphosphate (R07270, EC 2.5.1.32). Catalysed by 15-cis-phytoene synthase: crtB.

Name of this pathway: Carotenoid biosynthesis - Haloarcula hispanica ATCC 33960
KEGG pathway hhi00906
Class: Metabolism > Metabolism of terpenoids and polyketides

Modules complete in this genome:
  Bacterioruberin biosynthesis, archaea, lycopene => bacterioruberin (M01041)
